dTDP-alpha-D-mycaminose biosynthesis in an organism or community that the file does not name
Subsystem of Oscillatoria-nigro-viridis (paromita98/RECONSTRUCTION-OF-GENOME-SCALE-METABOLIC-MODEL), a genome-scale metabolic model of an organism or community that the file does not name. It holds 3 reactions and 3 genes.

1. dTTP:alpha-D-glucose-1-phosphate thymidylyltransferase, EC 2.7.7.24
   Glucose-1-phosphate + TTP ⇌ PPi + dTDPglucose  (cytosol)

2. dTDPglucose 4,6-hydro-lyase, EC 4.2.1.46
   dTDPglucose → H2O + dTDP-4-oxo-6-deoxy-D-glucose  (cytosol)
   Genes: NC_019729_1_2158096_2157059

3. dTDP-3-amino-3,6-dideoxy-alpha-D-glucopyranose:2-oxoglutarate aminotransferase, EC 2.6.1.89
   L-Glutamate + dTDP-3-oxo-6-deoxy-D-glucose ⇌ 2-Oxoglutarate + dTDP-3-amino-3,6-dideoxy-D-glucose  (cytosol)
   Genes: NC_019729_1_4274297_4273281 or NC_019729_1_7377025_7378149